Amino sugar and nucleotide sugar metabolism in Lacticaseibacillus rhamnosus
Subsystem of Lactobacillus rhamnosus strain Lrh11 (Tjmoutinho/Lactobacillus), a genome-scale metabolic model of Lacticaseibacillus rhamnosus. It holds 15 reactions and 18 genes.
The model file names no subsystems; reactions are grouped by the subsystem or pathway that their identifiers have in BiGG, VMH, KEGG or MetaCyc, so a group may be only a fragment of its pathway.

- ATP + L-Arabinose <-> ADP + H+ + beta-L-Arabinose 1-phosphate in the cytosol. ATP:L-arabinose 1-phosphotransferase (EC 2.7.1.46), encoded by 47715_._148_._peg_._2189 or 47715_._148_._peg_._2194.
- CDPparatose <-> CDPtyvelose in the cytosol. CDP-3,6-dideoxy-D-glucose 2-epimerase (EC 5.1.3.10), encoded by 47715_._148_._peg_._500.
- N-Acetyl-D-glucosamine 6-phosphate <-> N-Acetyl-D-glucosamine1-phosphate in the cytosol. N-Acetyl-D-glucosamine 1-phosphate 1,6-phosphomutase (EC 5.4.2.3), encoded by 47715_._148_._peg_._2617 or 47715_._148_._peg_._900.
- UTP + N-Acetyl-D-glucosamine1-phosphate <-> PPi + UDP-N-acetylglucosamine in the cytosol. UTP:N-acetyl-alpha-D-glucosamine-1-phosphate uridylyltransferase (EC 2.7.7.23), encoded by (47715_._148_._peg_._1774 and 47715_._148_._peg_._1774) or 47715_._148_._peg_._474.
- H2O + UDP-N-acetylglucosamine -> UDP + N-Acetyl-D-mannosamine in the cytosol. UDP-N-acetyl-D-glucosamine 2-epimerase (EC 3.2.1.183, 5.1.3.14), encoded by 47715_._148_._peg_._500.
- UDP-N-acetylglucosamine <-> UDP-N-acetyl-D-galactosamine in the cytosol. UDP-N-acetyl-D-glucosamine 4-epimerase (EC 5.1.3.2, 5.1.3.7), encoded by 47715_._148_._peg_._1500 or 47715_._148_._peg_._495.
- UDP-N-acetylglucosamine <-> UDP-N-acetyl-D-mannosamine in the cytosol. UDP-N-acetyl-D-glucosamine 2-epimerase (EC 5.1.3.14), encoded by 47715_._148_._peg_._500.
- UDP-N-acetylglucosamine + Phosphoenolpyruvate <-> Phosphate + UDP-N-acetylglucosamine enolpyruvate in the cytosol. Phosphoenolpyruvate:UDP-N-acetyl-D-glucosamine 1-carboxyvinyl-transferase (EC 2.5.1.7), encoded by 47715_._148_._peg_._1755.
- NADP + UDP-MurNAc <-> NADPH + H+ + UDP-N-acetylglucosamine enolpyruvate in the cytosol. UDP-N-acetylmuramate:NADP+ oxidoreductase (EC 1.1.1.158, 1.3.1.98), encoded by 47715_._148_._peg_._627.
- H2O + N-Acetyl-D-glucosamine 6-phosphate <-> Acetate + D-Glucosamine phosphate in the cytosol. N-Acetyl-D-glucosamine-6-phosphate amidohydrolase (EC 3.5.1.25), encoded by 47715_._148_._peg_._2093 or 47715_._148_._peg_._884.
- H2O + D-Glucosamine phosphate -> NH3 + D-fructose-6-phosphate in the cytosol. D-glucosamine-6-phosphate aminohydrolase (ketol isomerizing) (EC 3.5.99.6), encoded by 47715_._148_._peg_._2553.
- D-Glucosamine1-phosphate <-> D-Glucosamine phosphate in the cytosol. D-Glucosamine 1-phosphate 1,6-phosphomutase (EC 5.4.2.10), encoded by 47715_._148_._peg_._581 or 47715_._148_._peg_._642.
- UDP-glucose <-> H2O + UDP-4-oxo-6-deoxy-D-glucose in the cytosol. UDP-glucose 4,6-hydro-lyase (UDP-4-dehydro-6-deoxy-D-glucose-forming) (EC 4.2.1.76), encoded by 47715_._148_._peg_._229.
- Acetyl-CoA + D-Glucosamine1-phosphate -> CoA + H+ + N-Acetyl-D-glucosamine1-phosphate in the cytosol. Acetyl-CoA:D-glucosamine-1-phosphate N-acetyltransferase (EC 2.3.1.157), encoded by 47715_._148_._peg_._1774 and 47715_._148_._peg_._1774.
- ATP + D-Galacturonate <-> ADP + H+ + D-Galacturonate 1-phosphate in the cytosol. ATP:D-galacturonate 1-phosphotransferase (EC 2.7.1.44), encoded by 47715_._148_._peg_._1373.